Biosynthesis of cofactors - Parasynechococcus marenigrum (part 2 of 2)
KEGG pathway syw01240
Organism: Parasynechococcus marenigrum (Prokaryotes > Bacteria > Cyanobacteriota > Parasynechococcus)
The steps and any description are KEGG's general ones. This genome's genes are matched to them by orthology.

Riboflavin biosynthesis, plants and bacteria, GTP => riboflavin/FMN/FAD (module M00125, partly present):
1) GTP => 2,5-Diamino-6-(5-phospho-D-ribosylamino)pyrimidin-4(3H)-one. GTP + 4 H2O <=> Formate + 2,5-Diamino-6-(5-phospho-D-ribosylamino)pyrimidin-4(3H)-one + 2 Orthophosphate (R00425, EC 3.5.4.25). Catalysed by 3,4-dihydroxy 2-butanone 4-phosphate synthase / GTP cyclohydrolase II: ribA (SYNW1263).
2) 2,5-Diamino-6-(5-phospho-D-ribosylamino)pyrimidin-4(3H)-one => 5-Amino-6-(5'-phosphoribosylamino)uracil. 2,5-Diamino-6-(5-phospho-D-ribosylamino)pyrimidin-4(3H)-one + H2O <=> 5-Amino-6-(5'-phosphoribosylamino)uracil + Ammonia (R03459, EC 3.5.4.26). Catalysed by diaminohydroxyphosphoribosylaminopyrimidine deaminase / 5-amino-6-(5-phosphoribosylamino)uracil reductase: ribD (SYNW1590).
3) 5-Amino-6-(5'-phosphoribosylamino)uracil => 5-Amino-6-(5'-phospho-D-ribitylamino)uracil. 5-Amino-6-(5'-phospho-D-ribitylamino)uracil + NADP+ <=> 5-Amino-6-(5'-phosphoribosylamino)uracil + NADPH + H+ (R03458, EC 1.1.1.193). Catalysed by diaminohydroxyphosphoribosylaminopyrimidine deaminase / 5-amino-6-(5-phosphoribosylamino)uracil reductase: ribD.
4) 5-Amino-6-(5'-phospho-D-ribitylamino)uracil => 5-Amino-6-(1-D-ribitylamino)uracil. Reaction R07280. No gene is listed for this step.
5) New starting compound: D-Ribulose 5-phosphate => L-3,4-Dihydroxybutan-2-one 4-phosphate. D-Ribulose 5-phosphate <=> L-3,4-Dihydroxybutan-2-one 4-phosphate + Formate (R07281, EC 4.1.99.12). Catalysed by 3,4-dihydroxy 2-butanone 4-phosphate synthase / GTP cyclohydrolase II: ribA.
6) 5-Amino-6-(1-D-ribitylamino)uracil + L-3,4-Dihydroxybutan-2-one 4-phosphate => 6,7-Dimethyl-8-(D-ribityl)lumazine. 5-Amino-6-(1-D-ribitylamino)uracil + L-3,4-Dihydroxybutan-2-one 4-phosphate <=> 6,7-Dimethyl-8-(D-ribityl)lumazine + 2 H2O + Orthophosphate (R04457, EC 2.5.1.78). Catalysed by 6,7-dimethyl-8-ribityllumazine synthase: ribH (SYNW0082).
7) 6,7-Dimethyl-8-(D-ribityl)lumazine => Riboflavin. 2 6,7-Dimethyl-8-(D-ribityl)lumazine <=> Riboflavin + 5-Amino-6-(1-D-ribitylamino)uracil (R00066, EC 2.5.1.9). Catalysed by riboflavin synthase: ribE (SYNW1865).
8) Riboflavin => FMN. ATP + Riboflavin <=> ADP + FMN (R00549, EC 2.7.1.26). Catalysed by riboflavin kinase / FMN adenylyltransferase: ribF (SYNW1603).
9) FMN => FAD. ATP + FMN <=> Diphosphate + FAD (R00161, EC 2.7.7.2). Catalysed by riboflavin kinase / FMN adenylyltransferase: ribF.

Cobalamin biosynthesis, cobyrinate a,c-diamide => cobalamin (module M00122, partly present):
1) Cob(II)yrinate a,c diamide => Adenosyl cobyrinate a,c diamide. 2 ATP + 2 Cob(II)yrinate a,c diamide + [Reduced NADPH---hemoprotein reductase] <=> 2 Triphosphate + 2 Adenosyl cobyrinate a,c diamide + [Oxidized NADPH---hemoprotein reductase] (R12184, EC 2.5.1.17). Catalysed by cob(I)alamin adenosyltransferase: SYNW0277; cob(I)alamin adenosyltransferase: cobO (SYNW1750), SYNW2052.
2) Adenosyl cobyrinate a,c diamide => Adenosyl cobyrinate hexaamide. Adenosyl cobyrinate a,c diamide + 4 L-Glutamine + 4 ATP + 4 H2O <=> Adenosyl cobyrinate hexaamide + 4 L-Glutamate + 4 Orthophosphate + 4 ADP (R05225, EC 6.3.5.10). Catalysed by adenosylcobyric acid synthase: cobB (SYNW1704).
3) Adenosyl cobyrinate hexaamide => Adenosyl cobinamide. ATP + Adenosyl cobyrinate hexaamide + (R)-1-Aminopropan-2-ol <=> ADP + Orthophosphate + Adenosyl cobinamide (R07302, EC 6.3.1.10). Catalysed by adenosylcobinamide-phosphate synthase: cobD (SYNW1651).
4) Adenosyl cobinamide => Adenosyl cobinamide phosphate. Adenosyl cobinamide + ATP <=> Adenosyl cobinamide phosphate + ADP (R05221, EC 2.7.1.156). Catalysed by adenosylcobinamide kinase / adenosylcobinamide-phosphate guanylyltransferase: cobU (SYNW1216). Alternatively: Adenosyl cobinamide + GTP <=> Adenosyl cobinamide phosphate + GDP (R06558, EC 2.7.1.156). Catalysed by adenosylcobinamide kinase / adenosylcobinamide-phosphate guanylyltransferase: cobU.
* Alternative to steps 3-4: Adenosyl cobyrinate hexaamide => Adenosyl cobinamide phosphate. Adenosyl cobyrinate hexaamide + D-1-Aminopropan-2-ol O-phosphate + ATP <=> Adenosyl cobinamide phosphate + ADP + Orthophosphate (R06529, EC 6.3.1.10). Catalysed by adenosylcobinamide-phosphate synthase: cobD.
5) Adenosyl cobinamide phosphate => Adenosine-GDP-cobinamide. Adenosyl cobinamide phosphate + GTP <=> Adenosine-GDP-cobinamide + Diphosphate (R05222, EC 2.7.7.62). Catalysed by adenosylcobinamide kinase / adenosylcobinamide-phosphate guanylyltransferase: cobU.
6) New starting compound: Dimethylbenzimidazole => N1-(5-Phospho-alpha-D-ribosyl)-5,6-dimethylbenzimidazole. Reaction R04148. No gene is listed for this step.
7) N1-(5-Phospho-alpha-D-ribosyl)-5,6-dimethylbenzimidazole => alpha-Ribazole. Reaction R04594. No gene is listed for this step.
8) Adenosine-GDP-cobinamide + alpha-Ribazole => Cobamide coenzyme. Cobamide coenzyme + GMP <=> Adenosine-GDP-cobinamide + alpha-Ribazole (R05223, EC 2.7.8.26). Catalysed by adenosylcobinamide-GDP ribazoletransferase: CobS (SYNW0245).

De novo pyrimidine biosynthesis, glutamine (+ PRPP) => UMP (module M00051, partly present):
1) L-Glutamine => Carbamoyl phosphate. 2 ATP + L-Glutamine + HCO3- + H2O <=> 2 ADP + Orthophosphate + L-Glutamate + Carbamoyl phosphate (R00575, EC 6.3.5.5). Catalysed by carbamoyl-phosphate synthase large subunit: carB (SYNW0830); carbamoyl-phosphate synthase small subunit: carA (SYNW1026).
2) Carbamoyl phosphate => N-Carbamoyl-L-aspartate. Carbamoyl phosphate + L-Aspartate <=> Orthophosphate + N-Carbamoyl-L-aspartate (R01397, EC 2.1.3.2). Catalysed by aspartate carbamoyltransferase catalytic subunit: pyrB (SYNW0296), pyrB (SYNW2454).
3) N-Carbamoyl-L-aspartate => (S)-Dihydroorotate. (S)-Dihydroorotate + H2O <=> N-Carbamoyl-L-aspartate (R01993, EC 3.5.2.3). Catalysed by dihydroorotase: pyrC (SYNW1523), SYNW1764.
4) (S)-Dihydroorotate => Orotate. (S)-Dihydroorotate + Quinone <=> Orotate + Hydroquinone (R01868, EC 1.3.5.2). Catalysed by dihydroorotate dehydrogenase: pyrD (SYNW2337).
5) Orotate + 5-Phospho-alpha-D-ribose 1-diphosphate => Orotidine 5'-phosphate. Orotidine 5'-phosphate + Diphosphate <=> Orotate + 5-Phospho-alpha-D-ribose 1-diphosphate (R01870, EC 2.4.2.10). Catalysed by orotate phosphoribosyltransferase: pyrE (SYNW0238).
6) Orotidine 5'-phosphate => UMP. Orotidine 5'-phosphate <=> UMP + CO2 (R00965, EC 4.1.1.23). Catalysed by orotidine-5'-phosphate decarboxylase: pyrF (SYNW0571).

Thiamine biosynthesis, prokaryotes, AIR (+ DXP/glycine) => TMP/TPP (module M00895, partly present):
1) Sulfur-carrier protein => Adenylyl-[sulfur-carrier protein]. Reaction R07459. No gene is listed for this step.
2) Adenylyl-[sulfur-carrier protein] => Thiocarboxy-[sulfur-carrier protein]. Reaction R07461. No gene is listed for this step.
3) New starting compound: Glycine => Iminoglycine. Glycine + Oxygen <=> Iminoglycine + Hydrogen peroxide (R07463, EC 1.4.3.19). Catalysed by glycine oxidase: thiO (SYNW2357).
4) 1-Deoxy-D-xylulose 5-phosphate + Iminoglycine + Thiocarboxy-[sulfur-carrier protein] => 2-[(2R,5Z)-2-Carboxy-4-methylthiazol-5(2H)-ylidene]ethyl phosphate. 1-Deoxy-D-xylulose 5-phosphate + Iminoglycine + Thiocarboxy-[sulfur-carrier protein] <=> 2-[(2R,5Z)-2-Carboxy-4-methylthiazol-5(2H)-ylidene]ethyl phosphate + Sulfur-carrier protein + 2 H2O (R10247, EC 2.8.1.10). Catalysed by thiazole synthase: thiG (SYNW0054).
5) 2-[(2R,5Z)-2-Carboxy-4-methylthiazol-5(2H)-ylidene]ethyl phosphate => 2-(2-Carboxy-4-methylthiazol-5-yl)ethyl phosphate. Reaction R09977. No gene is listed for this step.
6) New starting compound: Aminoimidazole ribotide => 4-Amino-2-methyl-5-(phosphooxymethyl)pyrimidine. Aminoimidazole ribotide + S-Adenosyl-L-methionine <=> 4-Amino-2-methyl-5-(phosphooxymethyl)pyrimidine + 5'-Deoxyadenosine + L-Methionine + Formate + CO (R03472, EC 4.1.99.17). Catalysed by phosphomethylpyrimidine synthase: thiC (SYNW0140).
7) 4-Amino-2-methyl-5-(phosphooxymethyl)pyrimidine => 4-Amino-5-hydroxymethyl-2-methylpyrimidine diphosphate. Reaction R04509. No gene is listed for this step.
8) 4-Amino-5-hydroxymethyl-2-methylpyrimidine diphosphate + 2-(2-Carboxy-4-methylthiazol-5-yl)ethyl phosphate => Thiamin monophosphate. 4-Amino-5-hydroxymethyl-2-methylpyrimidine diphosphate + 2-(2-Carboxy-4-methylthiazol-5-yl)ethyl phosphate <=> Thiamin monophosphate + Diphosphate + CO2 (R10712, EC 2.5.1.3). Catalysed by thiamine-phosphate pyrophosphorylase: thiE (SYNW1604).
9) Thiamin monophosphate => Thiamin diphosphate. ATP + Thiamin monophosphate <=> ADP + Thiamin diphosphate (R00617, EC 2.7.4.16). Catalysed by thiamine-monophosphate kinase: thiL (SYNW0031).

Pyridoxal phosphate biosynthesis, erythrose-4P => pyridoxal-P (module M00124, partly present):
1) D-Erythrose 4-phosphate <=> 4-Phospho-D-erythronate. Reaction R01825. No gene is listed for this step.
2) 4-Phospho-D-erythronate <=> 2-Oxo-3-hydroxy-4-phosphobutanoate. Reaction R04210. No gene is listed for this step.
3) 2-Oxo-3-hydroxy-4-phosphobutanoate <=> O-Phospho-4-hydroxy-L-threonine. Reaction R05085. No gene is listed for this step.
4) O-Phospho-4-hydroxy-L-threonine => 2-Amino-3-oxo-4-phosphonooxybutyrate. O-Phospho-4-hydroxy-L-threonine + NAD+ <=> 2-Amino-3-oxo-4-phosphonooxybutyrate + NADH + H+ (R05681, EC 1.1.1.262). Catalysed by 4-hydroxythreonine-4-phosphate dehydrogenase: pdxA (SYNW0035).
5) 2-Amino-3-oxo-4-phosphonooxybutyrate => 3-Amino-2-oxopropyl phosphate. 2-Amino-3-oxo-4-phosphonooxybutyrate <=> 3-Amino-2-oxopropyl phosphate + CO2 (R07406, EC 1.1.1.262). Catalysed by 4-hydroxythreonine-4-phosphate dehydrogenase: pdxA.
6) 3-Amino-2-oxopropyl phosphate => Pyridoxine phosphate. 3-Amino-2-oxopropyl phosphate + 1-Deoxy-D-xylulose 5-phosphate <=> Pyridoxine phosphate + Orthophosphate + 2 H2O (R05838, EC 2.6.99.2). Catalysed by pyridoxine 5-phosphate synthase: pdxJ (SYNW0910).
7) Pyridoxine phosphate => Pyridoxal phosphate. Pyridoxine phosphate + Oxygen <=> Hydrogen peroxide + Pyridoxal phosphate (R00278, EC 1.4.3.5). Catalysed by pyridoxamine 5'-phosphate oxidase: SYNW0875.

C1-unit interconversion, prokaryotes (module M00140, partly present):
1) Tetrahydrofolate => 5,10-Methylenetetrahydrofolate. 5,10-Methylenetetrahydrofolate + Glycine + H2O <=> Tetrahydrofolate + L-Serine (R00945, EC 2.1.2.1). Catalysed by glycine hydroxymethyltransferase: glyA (SYNW0259).
2) 5,10-Methylenetetrahydrofolate <=> 5,10-Methenyltetrahydrofolate. 5,10-Methylenetetrahydrofolate + NADP+ <=> 5,10-Methenyltetrahydrofolate + NADPH (R01220, EC 1.5.1.5). Catalysed by methylenetetrahydrofolate dehydrogenase (NADP+) / methenyltetrahydrofolate cyclohydrolase: folD (SYNW0740).
3) 5,10-Methenyltetrahydrofolate <=> 10-Formyltetrahydrofolate. 5,10-Methenyltetrahydrofolate + H2O <=> 10-Formyltetrahydrofolate + H+ (R01655, EC 3.5.4.9). Catalysed by methylenetetrahydrofolate dehydrogenase (NADP+) / methenyltetrahydrofolate cyclohydrolase: folD.
4) 10-Formyltetrahydrofolate => Tetrahydrofolate. Reaction R00943. No gene is listed for this step.

Pantothenate biosynthesis, valine/L-aspartate => pantothenate (module M00119, partly present):
1) L-Valine <=> 3-Methyl-2-oxobutanoic acid. L-Valine + 2-Oxoglutarate <=> 3-Methyl-2-oxobutanoic acid + L-Glutamate (R01214, EC 2.6.1.42). Catalysed by branched-chain amino acid aminotransferase: ilvE (SYNW1239).
2) 3-Methyl-2-oxobutanoic acid => 2-Dehydropantoate. 5,10-Methylenetetrahydrofolate + 3-Methyl-2-oxobutanoic acid + H2O <=> Tetrahydrofolate + 2-Dehydropantoate (R01226, EC 2.1.2.11). Catalysed by 3-methyl-2-oxobutanoate hydroxymethyltransferase: panB (SYNW1645).
3) 2-Dehydropantoate => (R)-Pantoate. Reaction R02472. No gene is listed for this step.
4) New starting compound: L-Aspartate => beta-Alanine. Reaction R00489. No gene is listed for this step.
5) (R)-Pantoate + beta-Alanine => Pantothenate. ATP + (R)-Pantoate + beta-Alanine <=> AMP + Diphosphate + Pantothenate (R02473, EC 6.3.2.1). Catalysed by pantoate ligase / CMP/dCMP kinase: panC (SYNW2027).

Further reactions:
* Chorismate <=> 4-Hydroxybenzoate. 4-Hydroxybenzoate + Pyruvate <=> Chorismate (R01302, EC 4.1.3.40). Catalysed by chorismate lyase: SYNW2384.
* 4-Hydroxybenzoate + all-trans-Polyprenyl diphosphate => 4-Hydroxy-3-polyprenylbenzoate. all-trans-Polyprenyl diphosphate + 4-Hydroxybenzoate <=> 4-Hydroxy-3-polyprenylbenzoate + Diphosphate (R05000, EC 2.5.1.39). Catalysed by 4-hydroxybenzoate polyprenyltransferase: ubiA (SYNW1847).
* 4-Hydroxy-3-polyprenylbenzoate => 2-Polyprenylphenol. 2-Polyprenylphenol + CO2 <=> 4-Hydroxy-3-polyprenylbenzoate (R04985, EC 4.1.1.98). Catalysed by 4-hydroxy-3-polyprenylbenzoate decarboxylase: SYNW1006; flavin prenyltransferase: ubiX (SYNW1201).
* 2-Polyprenyl-6-methoxyphenol => 2-Methoxy-6-all-trans-polyprenyl-1,4-benzoquinol. 2-Polyprenyl-6-methoxyphenol + Oxygen <=> 2-Methoxy-6-all-trans-polyprenyl-1,4-benzoquinol + H2O (R12658, EC 1.14.13.-). Catalysed by 2-octaprenyl-6-methoxyphenol hydroxylase: ubiH (SYNW0816).
* Coproporphyrin III => Fe-coproporphyrin III. Fe-coproporphyrin III + 2 H+ <=> Coproporphyrin III + Fe2+ (R11329, EC 4.99.1.9). Catalysed by protoporphyrin/coproporphyrin ferrochelatase: hemH.
* D-Fructose 6-phosphate => D-Mannose 6-phosphate. D-Mannose 6-phosphate <=> D-Fructose 6-phosphate (R00772, EC 5.3.1.8). Catalysed by mannose-6-phosphate isomerase: SYNW0919.
* D-Mannose 1-phosphate => GDP-mannose. GTP + D-Mannose 1-phosphate <=> Diphosphate + GDP-mannose (R00885, EC 2.7.7.13). Catalysed by mannose-1-phosphate guanylyltransferase: SYNW2266.
* 7,8-Dihydroneopterin => 6-(Hydroxymethyl)-7,8-dihydropterin. 7,8-Dihydroneopterin <=> Glycolaldehyde + 6-(Hydroxymethyl)-7,8-dihydropterin (R03504, EC 4.1.2.25). Catalysed by 7,8-dihydroneopterin aldolase/epimerase/oxygenase: folB (SYNW1485).
* 6-(Hydroxymethyl)-7,8-dihydropterin => Dihydropteroate. 6-(Hydroxymethyl)-7,8-dihydropterin + 4-Aminobenzoate <=> Dihydropteroate + H2O (R03066, EC 2.5.1.15). Catalysed by dihydropteroate synthase: folP (SYNW0822).
* 6-Hydroxymethyl-7,8-dihydropterin diphosphate => Dihydropteroate. 6-Hydroxymethyl-7,8-dihydropterin diphosphate + 4-Aminobenzoate <=> Diphosphate + Dihydropteroate (R03067, EC 2.5.1.15). Catalysed by dihydropteroate synthase: folP.
* Dihydropteroate => Dihydrofolate. ATP + Dihydropteroate + L-Glutamate <=> ADP + Orthophosphate + Dihydrofolate (R02237, EC 6.3.2.12, 6.3.2.17). Catalysed by dihydrofolate synthase / folylpolyglutamate synthase: folC (SYNW1635).
* D-Glucose 1-phosphate => UDP-glucose. UTP + D-Glucose 1-phosphate <=> Diphosphate + UDP-glucose (R00289, EC 2.7.7.9). Catalysed by UTP---glucose-1-phosphate uridylyltransferase: SYNW2266.
* UDP-glucose => UDP-glucuronate. UDP-glucose + H2O + 2 NAD+ <=> UDP-glucuronate + 2 NADH + 2 H+ (R00286, EC 1.1.1.22). Catalysed by UDPglucose 6-dehydrogenase: Ugd (SYNW0199).
* (2R)-O-Phospho-3-sulfolactate => (2R)-3-Sulfolactate. (2R)-O-Phospho-3-sulfolactate + H2O <=> (2R)-3-Sulfolactate + Orthophosphate (R05789, EC 3.1.3.71). Catalysed by 2-phosphosulfolactate phosphatase: SYNW1007.
* 3-Aminopropanal => beta-Alanine. 3-Aminopropanal + NAD+ + H2O <=> beta-Alanine + NADH + H+ (R00904, EC 1.2.1.3). Catalysed by aldehyde dehydrogenase (NAD+): SYNW1956.
* 8-Amino-7-(carboxyamino)nonanoate => Dethiobiotin. 8-Amino-7-(carboxyamino)nonanoate + ATP <=> Dethiobiotin + ADP + Orthophosphate (R12934, EC 6.3.3.3). Catalysed by dethiobiotin synthetase: BioD.
* gamma-L-Glutamyl-L-cysteine => Glutathione. ATP + gamma-L-Glutamyl-L-cysteine + Glycine <=> ADP + Orthophosphate + Glutathione (R00497, EC 6.3.2.3). Catalysed by glutathione synthase: gshB (SYNW2309).
* 2-Methyl-6-solanyl-1,4-benzoquinol => Plastoquinol-9. S-Adenosyl-L-methionine + 2-Methyl-6-solanyl-1,4-benzoquinol <=> S-Adenosyl-L-homocysteine + Plastoquinol-9 (R10709, EC 2.1.1.295). Catalysed by MPBQ/MSBQ methyltransferase: SYNW2141.
* 7,8-Dihydroneopterin 3'-triphosphate => 7,8-Dihydroneopterin. 7,8-Dihydroneopterin 3'-triphosphate + 3 H2O <=> 7,8-Dihydroneopterin + 3 Orthophosphate (R04620, EC 3.1.3.1). Catalysed by alkaline phosphatase D: SYNW0196.
* Chorismate => 4-Amino-4-deoxychorismate. Chorismate + L-Glutamine <=> 4-Amino-4-deoxychorismate + L-Glutamate (R01716, EC 2.6.1.85). Catalysed by para-aminobenzoate synthetase component II: pabA (SYNW2315); para-aminobenzoate synthetase component I: SYNW2432.
* 2-Methyl-6-phytylquinol => 2,3-Dimethyl-5-phytylquinol. 2-Methyl-6-phytylquinol + S-Adenosyl-L-methionine <=> 2,3-Dimethyl-5-phytylquinol + S-Adenosyl-L-homocysteine (R07501, EC 2.1.1.295). Catalysed by MPBQ/MSBQ methyltransferase: SYNW2141.
* Heme => Heme O. Heme + H2O + trans,trans-Farnesyl diphosphate <=> Heme O + Diphosphate (R07411, EC 2.5.1.141). Catalysed by heme o synthase: ctaB (SYNW1859).
* Heme O => Heme A. Heme O + H2O + 2 Acceptor <=> Heme A + 2 Reduced acceptor (R07412, EC 1.17.99.9). Catalysed by heme a synthase: SYNW1860.
* GTP => 7,8-Dihydroneopterin 3'-triphosphate. GTP + H2O <=> 7,8-Dihydroneopterin 3'-triphosphate + Formate (R00424, EC 3.5.4.16). Catalysed by GTP cyclohydrolase IA: folE (SYNW1734).
* 7,8-Dihydroneopterin 3'-triphosphate => 6-Pyruvoyltetrahydropterin. 7,8-Dihydroneopterin 3'-triphosphate <=> 6-Pyruvoyltetrahydropterin + Triphosphate (R04286, EC 4.2.3.12). Catalysed by 6-pyruvoyltetrahydropterin/6-carboxytetrahydropterin synthase: SYNW1504, SYNW2201.
* 4-Methyl-5-(2-phosphooxyethyl)thiazole + 4-Amino-5-hydroxymethyl-2-methylpyrimidine diphosphate => Thiamin monophosphate. 4-Amino-5-hydroxymethyl-2-methylpyrimidine diphosphate + 4-Methyl-5-(2-phosphooxyethyl)thiazole <=> Diphosphate + Thiamin monophosphate (R03223, EC 2.5.1.3). Catalysed by thiamine-phosphate pyrophosphorylase: thiE.
* NAD+ => NADP+. ATP + NAD+ <=> ADP + NADP+ (R00104, EC 2.7.1.23). Catalysed by NAD+ kinase: SYNW1599, SYNW2270.
* Tetrahydrofolate <=> THF-L-glutamate. ATP + Tetrahydrofolate + L-Glutamate <=> ADP + Orthophosphate + THF-L-glutamate (R00942, EC 6.3.2.17). Catalysed by dihydrofolate synthase / folylpolyglutamate synthase: folC.
* UDP-glucuronate <=> UDP-D-galacturonate (R01385, EC 5.1.3.6). Catalysed by UDP-glucuronate 4-epimerase: SYNW0200.
* Enzyme N6-(dihydrolipoyl)lysine <=> Enzyme N6-(lipoyl)lysine. Enzyme N6-(dihydrolipoyl)lysine + NAD+ <=> Enzyme N6-(lipoyl)lysine + NADH + H+ (R07618, EC 1.8.1.4). Catalysed by dihydrolipoyl dehydrogenase: lpdA (SYNW1630).
* L-Methionine => S-Adenosyl-L-methionine. Orthophosphate + Diphosphate + S-Adenosyl-L-methionine <=> ATP + L-Methionine + H2O (R00177, EC 2.5.1.6). Catalysed by S-adenosylmethionine synthetase: metK (SYNW1987).
* Cob(I)alamin => Cobamide coenzyme. ATP + Cob(I)alamin <=> Triphosphate + Cobamide coenzyme (R01492, EC 2.5.1.17). Catalysed by cob(I)alamin adenosyltransferase: SYNW0277; cob(I)alamin adenosyltransferase: cobO, SYNW2052.
* L-Cysteine => [Enzyme]-S-sulfanylcysteine. [Enzyme]-cysteine + L-Cysteine <=> [Enzyme]-S-sulfanylcysteine + L-Alanine (R07460, EC 2.8.1.7). Catalysed by cysteine desulfurase: nifS (SYNW1253), SYNW2291.
* Octanoic acid => [Lipoyl-carrier protein E2]-N6-octanoyl-L-lysine. ATP + Octanoic acid + Lipoyl-carrier protein E2 <=> [Lipoyl-carrier protein E2]-N6-octanoyl-L-lysine + AMP + Diphosphate (R12429, EC 6.3.1.20). Catalysed by lipoate---protein ligase: SYNW1731.
* THF-polyglutamate <=> THF-polyglutamate. ATP + THF-polyglutamate(n) + L-Glutamate <=> ADP + Orthophosphate + THF-polyglutamate(n+1) (R04241, EC 6.3.2.17). Catalysed by dihydrofolate synthase / folylpolyglutamate synthase: folC.

Other genes on the map:
* folK (SYNW0216): possible 2-amino-4-hydroxy-6-hydroxymethyldihydropteridine pyrophosphokinase [K00950; EC 2.7.6.3]

Modules complete in this genome:
* Adenine ribonucleotide biosynthesis, IMP => ADP,ATP (M00049)
* Pyrimidine ribonucleotide biosynthesis, UMP => UDP/UTP,CDP/CTP (M00052)
* NAD biosynthesis, aspartate => quinolinate => NAD (M00115)
* Coenzyme A biosynthesis, pantothenate => CoA (M00120)
* Heme biosynthesis, plants and bacteria, glutamate => heme (M00121)
* Biotin biosynthesis, pimeloyl-ACP/CoA => biotin (M00123)
* Pimeloyl-ACP biosynthesis, BioC-BioH pathway, malonyl-ACP => pimeloyl-ACP (M00572)
* Lipoic acid biosynthesis, plants and bacteria, octanoyl-ACP => dihydrolipoyl-E2/H (M00881)
* Molybdenum cofactor biosynthesis, GTP => molybdenum cofactor (M00880)
